One subsystem of AGORA2 Enterococcus faecalis B3286, a genome-scale metabolic model of Enterococcus faecalis B3286, version 2.01: 8 reactions and 13 genes.

1. galactose-6-phosphate isomerase, EC 5.3.1.26
   6-Phospho-D-galactose <=> D-Tagatose 6-phosphate  (cytosol)
   Genes: SQ1_RS13125 or SQ1_RS13120

2. b-galactosidase, EC 3.2.1.23
   H2O + Lactose => D-Galactose + D-glucose  (cytosol)
   Genes: SQ1_RS12985

3. Galactokinase, EC 2.7.1.6
   ATP + D-Galactose => ADP + D-galactopyranose 1-phosphate + H+  (cytosol)
   Genes: SQ1_RS09455

4. Galactose-1-Phosphate Uridylyltransferase, EC 2.7.7.10, 2.7.7.64
   D-galactopyranose 1-phosphate + H+ + UTP <=> Diphosphate + UDP-D-galactose(2-)  (cytosol)
   Genes: SQ1_RS09465 or SQ1_RS17200

5. UDPglucose 4-Epimerase, EC 5.1.3.2
   UDPglucose <=> UDP-D-galactose(2-)  (cytosol)
   Genes: SQ1_RS07355 or SQ1_RS09460 or SQ1_RS14725 or SQ1_RS17205

6. UDPglucose-Hexose-1-Phosphate Uridylyltransferase, EC 2.7.7.12
   D-galactopyranose 1-phosphate + UDPglucose <=> D-Glucose 1-phosphate + UDP-D-galactose(2-)  (cytosol)

7. UTP-Glucose-1-Phosphate Uridylyltransferase, EC 2.7.7.9
   D-Glucose 1-phosphate + H+ + UTP <=> Diphosphate + UDPglucose  (cytosol)
   Genes: SQ1_RS12710

8. Tagatose-bisphosphate aldolase, EC 4.1.2.40
   D-Tagatose 1,6-biphosphate <=> Dihydroxyacetone phosphate + Glyceraldehyde 3-phosphate  (cytosol)
   Genes: SQ1_RS12995 or SQ1_RS07605

Subsystem: Galactose metabolism